Cardiolipin Biosynthesis CL(18:1(11Z)/18:1(9Z)/18:2(9Z,12Z)/22:5(4Z,7Z,10Z,13Z,16Z)) (SMP0070525, PW071541)

Organism: Mus musculus
Category: Metabolic

Reactions:
1. NADH + Dihydroxyacetone phosphate + Hydrogen Ion => NAD + Glycerol 3-phosphate; catalyst: Glycerol-3-phosphate dehydrogenase [NAD(+)], cytoplasmic (Gpd1)
2. Glycerol 3-phosphate + cis-Vaccenoyl-CoA => Coenzyme A + LPA(18:1(11Z)/0:0); catalyst: Glycerol-3-phosphate acyltransferase 1, mitochondrial (Gpam)
3. Oleoyl-CoA + LPA(18:1(11Z)/0:0) => Coenzyme A + PA(18:1(11Z)/18:1(9Z)); catalyst: 1-acyl-sn-glycerol-3-phosphate acyltransferase epsilon (Agpat5)
4. Transport: PA(18:1(11Z)/18:1(9Z)) [Mitochondrial Outer Membrane] => PA(18:1(11Z)/18:1(9Z)) [Mitochondrial Inner Membrane]
5. Cytidine triphosphate + PA(18:1(11Z)/18:1(9Z)) => CDP-DG(18:1(11Z)/18:1(9Z)) + Pyrophosphate; catalyst: Phosphatidate cytidylyltransferase 2 (Cds2); EC 2.7.7.41
6. CDP-DG(18:1(11Z)/18:1(9Z)) + Glycerol 3-phosphate => Cytidine monophosphate + PGP(18:1(11Z)/18:1(9Z)); catalyst: CDP-diacylglycerol--glycerol-3-phosphate 3-phosphatidyltransferase, mitochondrial (Pgs1); EC 2.7.8.5
7. PGP(18:1(11Z)/18:1(9Z)) + Water => PG(18:1(11Z)/18:1(9Z)) + Phosphate; catalyst: Phosphatidylglycerophosphatase and protein-tyrosine phosphatase 1 (Ptpmt1)
8. CDP-DG(18:2(9Z,12Z)/22:5(4Z,7Z,10Z,13Z,16Z)) + PG(18:1(11Z)/18:1(9Z)) => Cytidine monophosphate + CL(18:1(11Z)/18:1(9Z)/18:2(9Z,12Z)/22:5(4Z,7Z,10Z,13Z,16Z)); catalyst: Cardiolipin synthase (CMP-forming) (Crls1)

Linked pathways:
Glycolysis via Dihydroxyacetone phosphate

Proteins:
Glycerol-3-phosphate acyltransferase 1, mitochondrial (Gpam, Q61586); Phosphatidylglycerophosphatase and protein-tyrosine phosphatase 1 (Ptpmt1, Q66GT5); CDP-diacylglycerol--glycerol-3-phosphate 3-phosphatidyltransferase, mitochondrial (Pgs1, Q8BHF7); Phosphatidate cytidylyltransferase 2 (Cds2, Q99L43); 1-acyl-sn-glycerol-3-phosphate acyltransferase epsilon (Agpat5, Q9D1E8); Cardiolipin synthase (CMP-forming) (Crls1, Q80ZM8); Glycerol-3-phosphate dehydrogenase [NAD(+)], cytoplasmic (Gpd1, P13707)

Metabolites:
CDP-DG(18:1(11Z)/18:1(9Z)); CDP-DG(18:2(9Z,12Z)/22:5(4Z,7Z,10Z,13Z,16Z)); CL(18:1(11Z)/18:1(9Z)/18:2(9Z,12Z)/22:5(4Z,7Z,10Z,13Z,16Z)); Coenzyme A; Cytidine monophosphate; Cytidine triphosphate; Dihydroxyacetone phosphate; Glycerol 3-phosphate; Hydrogen Ion; LPA(18:1(11Z)/0:0); NAD; NADH; Oleoyl-CoA; PA(18:1(11Z)/18:1(9Z)); PG(18:1(11Z)/18:1(9Z)); PGP(18:1(11Z)/18:1(9Z)); Phosphate; Pyrophosphate; Water; cis-Vaccenoyl-CoA

Description:
Cardiolipin (CL) is an important component of the inner mitochondrial membrane where it constitutes about 20% of the total lipid composition. It is essential for the optimal function of numerous enzymes that are involved in mitochondrial energy metabolism (Wikipedia). Cardiolipin biosynthesis occurs mainly in the mitochondria, but there also exists an alternative synthesis route for CDP-diacylglycerol that takes place in the endoplasmic reticulum. This second route may supplement this pathway. All membrane-localized enzymes are coloured dark green in the image. First, dihydroxyacetone phosphate (or glycerone phosphate) from glycolysis is used by the cytosolic enzyme glycerol-3-phosphate dehydrogenase [NAD(+)] to synthesize sn-glycerol 3-phosphate. Second, the mitochondrial outer membrane enzyme glycerol-3-phosphate acyltransferase esterifies an acyl-group to the sn-1 position of sn-glycerol 3-phosphate to form 1-acyl-sn-glycerol 3-phosphate (lysophosphatidic acid or LPA). Third, the enzyme 1-acyl-sn-glycerol-3-phosphate acyltransferase converts LPA into phosphatidic acid (PA or 1,2-diacyl-sn-glycerol 3-phosphate) by esterifying an acyl-group to the sn-2 position of the glycerol backbone. PA is then transferred to the inner mitochondrial membrane to continue cardiolipin synthesis. Fourth, magnesium-dependent phosphatidate cytidylyltransferase catalyzes the conversion of PA into CDP-diacylglycerol. Fifth, CDP-diacylglycerol--glycerol-3-phosphate 3-phosphatidyltransferase synthesizes phosphatidylglycerophosphate (PGP). Sixth, phosphatidylglycerophosphatase and protein-tyrosine phosphatase dephosphorylates PGP to form phosphatidylglycerol (PG). Last, cardiolipin synthase catalyzes the synthesis of cardiolipin by transferring a phosphatidyl group from a second CDP-diacylglycerol to PG. It requires a divalent metal cation cofactor.